One subsystem of ipbe_blood_stanway2019 (maureencarey/paradigm), a genome-scale metabolic model of an organism or community that the file does not name: 11 reactions.

reaction | equation | compartment | EC | gene rule | PMID
Protein formation | 15 L-Alanyl-tRNA + 15 L-Lysyl-tRNA + 15 L-Leucyl-tRNA + 15 L-Arginyl-tRNA(Arg) + 7 Glutaminyl-tRNA + 15 Glycyl-tRNA(Gly) + 6 L-Methionyl-tRNA + 15 L-Seryl-tRNA(Ser) + 15 L-Valyl-tRNA(Val) + 15 L-Prolyl-tRNA(Pro) + 15 L-Tyrosyl-tRNA(Tyr) + 7 L-Aspartyl-tRNA(Asp) + 7 L-Glutamyl-tRNA(Glu) + 15 L-Histidyl-tRNA(His) + 15 L-Threonyl-tRNA(Thr) + 15 L-Cysteinyl-tRNA(Cys) + 15 L-Isoleucyl-tRNA(Ile) + 5 N-Formylmethionyl-tRNA + 15 L-Asparaginyl-tRNA(Asn) + 15 L-Phenylalanyl-tRNA(Phe) + 15 L-Tryptophanyl-tRNA(Trp) + 5 Selenomethionyl-tRNA(Met) + 15 L-Glutamyl-tRNA(Gln) + 7 L-Aspartyl-tRNA(Asn) + 15 L-Seryl-tRNA(Sec) => 15 tRNA(Tyr) + 15 tRNA(Ala) + 15 tRNA(Arg) + 22 tRNA(Asn) + 7 tRNA(Asp) + 15 tRNA(Cys) + 22 tRNA(Gln) + 7 tRNA(Glu) + 15 tRNA(Gly) + 15 tRNA(His) + 15 tRNA(Ile) + 15 tRNA(Leu) + 15 tRNA(Lys) + 16 tRNA(Met) + 15 tRNA(Phe) + 15 tRNA(Pro) + 15 tRNA(Ser) + 15 tRNA(Thr) + 15 tRNA(Trp) + 15 tRNA(Val) + 15 tRNA(Sec) + Protein | cytosol | - | - | -
Protein serine formation | H2O + 2 GTP + L-Seryl-tRNA(Ser) + Protein => 2 Orthophosphate + 2 GDP + tRNA(Ser) + [Protein]-L-serine | cytosol | - | - | -
Protein asparagine formation | H2O + 2 GTP + L-Asparaginyl-tRNA(Asn) + Protein => 2 Orthophosphate + 2 GDP + tRNA(Asn) + Protein asparagine | cytosol | - | - | -
Protein-cysteine formation | H2O + 2 GTP + L-Cysteinyl-tRNA(Cys) + Protein => 2 Orthophosphate + 2 GDP + tRNA(Cys) + Protein-cysteine | cytosol | - | - | -
Enzyme cysteine formation | H2O + 2 GTP + L-Cysteinyl-tRNA(Cys) + Protein => 2 Orthophosphate + 2 GDP + tRNA(Cys) + [Enzyme]-cysteine | cytosol | - | - | -
Apoprotein formation | 15 L-Alanyl-tRNA + 15 L-Lysyl-tRNA + 15 L-Leucyl-tRNA + 15 L-Arginyl-tRNA(Arg) + 7 Glutaminyl-tRNA + 15 Glycyl-tRNA(Gly) + 6 L-Methionyl-tRNA + 15 L-Seryl-tRNA(Ser) + 15 L-Valyl-tRNA(Val) + 15 L-Prolyl-tRNA(Pro) + 15 L-Tyrosyl-tRNA(Tyr) + 7 L-Aspartyl-tRNA(Asp) + 7 L-Glutamyl-tRNA(Glu) + 15 L-Histidyl-tRNA(His) + 15 L-Threonyl-tRNA(Thr) + 15 L-Cysteinyl-tRNA(Cys) + 15 L-Isoleucyl-tRNA(Ile) + 5 N-Formylmethionyl-tRNA + 15 L-Asparaginyl-tRNA(Asn) + 15 L-Phenylalanyl-tRNA(Phe) + 15 L-Tryptophanyl-tRNA(Trp) + 5 Selenomethionyl-tRNA(Met) + 15 L-Glutamyl-tRNA(Gln) + 7 L-Aspartyl-tRNA(Asn) + 15 L-Seryl-tRNA(Sec) => 15 tRNA(Tyr) + 15 tRNA(Ala) + 15 tRNA(Arg) + 22 tRNA(Asn) + 7 tRNA(Asp) + 15 tRNA(Cys) + 22 tRNA(Gln) + 7 tRNA(Glu) + 15 tRNA(Gly) + 15 tRNA(His) + 15 tRNA(Ile) + 15 tRNA(Leu) + 15 tRNA(Lys) + 16 tRNA(Met) + 15 tRNA(Phe) + 15 tRNA(Pro) + 15 tRNA(Ser) + 15 tRNA(Thr) + 15 tRNA(Trp) + 15 tRNA(Val) + 15 tRNA(Sec) + Apoprotein | cytosol | - | - | -
Apoprotein formation | 15 L-Alanyl-tRNA + 15 L-Lysyl-tRNA + 15 L-Leucyl-tRNA + 15 L-Arginyl-tRNA(Arg) + 7 Glutaminyl-tRNA + 15 Glycyl-tRNA(Gly) + 15 L-Methionyl-tRNA + 15 L-Seryl-tRNA(Ser) + 15 L-Valyl-tRNA(Val) + 15 L-Prolyl-tRNA(Pro) + 15 L-Tyrosyl-tRNA(Tyr) + 15 L-Aspartyl-tRNA(Asp) + 15 L-Glutamyl-tRNA(Glu) + 15 L-Histidyl-tRNA(His) + 15 L-Threonyl-tRNA(Thr) + 15 L-Cysteinyl-tRNA(Cys) + 15 L-Isoleucyl-tRNA(Ile) + 15 L-Asparaginyl-tRNA(Asn) + 15 L-Phenylalanyl-tRNA(Phe) + 15 L-Tryptophanyl-tRNA(Trp) + 7 Selenomethionyl-tRNA(Met) + 15 L-Glutamyl-tRNA(Gln) => 15 tRNA(Tyr) + 15 tRNA(Ala) + 15 tRNA(Arg) + 15 tRNA(Asn) + 15 tRNA(Asp) + 15 tRNA(Cys) + 22 tRNA(Gln) + 15 tRNA(Glu) + 15 tRNA(Gly) + 15 tRNA(His) + 15 tRNA(Ile) + 15 tRNA(Leu) + 15 tRNA(Lys) + 22 tRNA(Met) + 15 tRNA(Phe) + 15 tRNA(Pro) + 15 tRNA(Ser) + 15 tRNA(Thr) + 15 tRNA(Trp) + 15 tRNA(Val) + Apoprotein | apicoplast | - | - | -
Protein lysine formation | H2O + 2 GTP + L-Lysyl-tRNA + Apoprotein => 2 Orthophosphate + 2 GDP + tRNA(Lys) + Protein lysine | apicoplast | - | - | -
Isomerase protein lysine | Protein lysine <=> Apo-[carboxylase] | apicoplast | - | - | -
Protein formation | 15 L-Alanyl-tRNA + 15 L-Lysyl-tRNA + 15 L-Leucyl-tRNA + 15 L-Arginyl-tRNA(Arg) + 7 Glutaminyl-tRNA + 15 Glycyl-tRNA(Gly) + 15 L-Methionyl-tRNA + 15 L-Seryl-tRNA(Ser) + 15 L-Valyl-tRNA(Val) + 15 L-Prolyl-tRNA(Pro) + 15 L-Tyrosyl-tRNA(Tyr) + 15 L-Aspartyl-tRNA(Asp) + 15 L-Glutamyl-tRNA(Glu) + 15 L-Histidyl-tRNA(His) + 15 L-Threonyl-tRNA(Thr) + 15 L-Cysteinyl-tRNA(Cys) + 15 L-Isoleucyl-tRNA(Ile) + 15 L-Asparaginyl-tRNA(Asn) + 15 L-Phenylalanyl-tRNA(Phe) + 15 L-Tryptophanyl-tRNA(Trp) + 7 Selenomethionyl-tRNA(Met) + 15 L-Glutamyl-tRNA(Gln) => 15 tRNA(Tyr) + 15 tRNA(Ala) + 15 tRNA(Arg) + 15 tRNA(Asn) + 15 tRNA(Asp) + 15 tRNA(Cys) + 22 tRNA(Gln) + 15 tRNA(Glu) + 15 tRNA(Gly) + 15 tRNA(His) + 15 tRNA(Ile) + 15 tRNA(Leu) + 15 tRNA(Lys) + 22 tRNA(Met) + 15 tRNA(Phe) + 15 tRNA(Pro) + 15 tRNA(Ser) + 15 tRNA(Thr) + 15 tRNA(Trp) + 15 tRNA(Val) + Protein | apicoplast | - | - | -
Enzyme cysteine formation | H2O + 2 GTP + L-Cysteinyl-tRNA(Cys) + Protein => 2 Orthophosphate + 2 GDP + tRNA(Cys) + [Enzyme]-cysteine | apicoplast | - | - | -

Subsystem: Protein synthesis